BO (cumbof/muODE): guanine and guanosine salvage II
Organism: an organism or community that the file does not name
7 reactions and 2 genes.

reaction | equation | compartment | EC | gene rule | PMID
rxn00139_c0: AMP:diphosphate phospho-D-ribosyltransferase | PRPP + Adenine => H+ + AMP + PPi | cytosol | 2.4.2.7 | CP012938_1_3297 | -
rxn00836_c0: IMP:diphosphate phospho-D-ribosyltransferase | PRPP + HYXN => H+ + PPi + IMP | cytosol | 2.4.2.8 | - | -
rxn00915_c0: GMP:diphosphate 5-phospho-alpha-D-ribosyltransferase | PRPP + Guanine => H+ + PPi + GMP | cytosol | 2.4.2.22 | CP012938_1_3297 | -
rxn01544_c0: XMP:pyrophosphate phosphoribosyltransferase | PRPP + XAN => H+ + PPi + XMP | cytosol | 2.4.2.22 | CP012938_1_275 | -
rxn11765_c0: 6-thioinosine 5'-monophosphate:diphosphate phospho-D-ribosyltransferase | PRPP + Mercaptopurine <=> PPi + 6-Thioinosine 5'-monophosphate | cytosol | 2.4.2.8 | - | -
rxn11766_c0: 6-methylthiopurine 5'-monophosphate ribonucleotide:diphosphate phospho-D-ribosyltransferase | PRPP + 6-Methylmercaptopurine => PPi + 6-Methylthioinosine-5'-monophosphate | cytosol | 2.4.2.8 | - | -
rxn11773_c0: 6-thioguanosine monophosphate:diphosphate phospho-D-ribosyltransferase | PRPP + Thioguanine <=> PPi + 6-Thioguanosine monophosphate | cytosol | 2.4.2.8 | - | -

Genes: CP012938_1_3297, CP012938_1_275